Arginine and proline metabolism in Neisseria mucosa
Subsystem of 488.146 (emmamglass/PATHGENN), a genome-scale metabolic model of Neisseria mucosa. It holds 23 reactions and 22 genes.
The model file names no subsystems; reactions are grouped by the subsystem or pathway that their identifiers have in BiGG, VMH, KEGG or MetaCyc, so a group may be only a fragment of its pathway.
The model names genes by KEGG entries, such as ndp:E2C04_14660. These are probably homologs, not this organism's own genes.

- Allophanate + H2O + 3 H+ => 2 CO2 + 2 NH3 in the cytosol. Urea-1-carboxylate amidohydrolase (EC 3.5.1.54), encoded by ndp:E2C04_14660.
- N-Acetylornithine + 2-Oxoglutarate <=> 2-Acetamido-5-oxopentanoate + L-Glutamate in the cytosol. 2-N-acetyl-L-ornithine:2-oxoglutarate 5-aminotransferase (EC 2.6.1.11), encoded by nfv:FAH67_03725.
- Acetyl-CoA + L-Glutamate => N-Acetyl-L-glutamate + CoA + H+ in the cytosol. Amino-Acid N-Acetyltransferase (EC 2.3.1.1), encoded by nfv:FAH67_10500 or vcy:IX92_17125 or nsf:FAH66_00115.
- L-Glutamate + N-Acetylornithine <=> Ornithine + N-Acetyl-L-glutamate in the cytosol. 2-N-acetyl-L-ornithine:L-glutamate N-acetyltransferase (EC 2.3.1.35), encoded by nsf:FAH66_00115.
- Ornithine + Carbamoylphosphate => Phosphate + H+ + Citrulline in the cytosol. Carbamoyl-phosphate:L-ornithine carbamoyltransferase (EC 2.1.3.3), encoded by nsf:FAH66_00565.
- Ornithine => L-Proline + NH3 in the cytosol. L-Ornithine Ammonia-Lyase (Cyclizing; L-Proline-Forming) (EC 4.3.1.12), encoded by lib:E4T55_13080.
- NADP + L-Proline <=> NADPH + 2 H+ + 1-Pyrroline-5-carboxylate in the cytosol. 1-pyrroline-5-carboxylate reductase (EC 1.5.1.2), encoded by aka:TKWG_11425 or nfv:FAH67_09710.
- NAD + L-Proline <=> NADH + 2 H+ + 1-Pyrroline-5-carboxylate in the cytosol. 1-pyrroline-5-carboxylate reductase (EC 1.5.1.2), encoded by aka:TKWG_11425 or nfv:FAH67_09710.
- ATP + N-Acetyl-L-glutamate <=> ADP + n-acetylglutamyl-phosphate in the cytosol. ACETYLGLUTKIN-RXN (EC 2.7.2.8), encoded by nfv:FAH67_02675.
- n-acetylglutamyl-phosphate + NADPH + H+ <=> NADP + Phosphate + 2-Acetamido-5-oxopentanoate in the cytosol. N-Acetyl-G-Glutamyl-Phosphate Reductase, Irreversible, Mitochondrial (EC 1.2.1.38), encoded by nfv:FAH67_00160 or hmo:HM1_1428.
- (2S,4R)-2-amino-4-hydroxypentanedioate + 2-Oxoglutarate <=> (2R)-2-hydroxy-4-oxopentanedioate + L-Glutamate in the cytosol. L-erythro-4-Hydroxyglutamate:2-oxoglutarate aminotransferase (EC 2.6.1.1, 2.6.1.23), encoded by nmw:NMAA_0383.
- L-Glutamate5-semialdehyde + H2O + NAD <=> NADH + L-Glutamate + 2 H+ in the cytosol. L-Glutamate 5-semialdehyde:NAD+ oxidoreductase (EC 1.2.1.88, 1.5.1.12), encoded by nfv:FAH67_06485.
- ATP + L-Glutamate <=> L-Glutamyl 5-phosphate + ADP in the cytosol. ATP-L-glutamate 5-phosphotransferase (EC 2.7.2.11), encoded by nsf:FAH66_02355.
- NADPH + H+ + L-Glutamyl 5-phosphate => NADP + Phosphate + L-Glutamate5-semialdehyde in the cytosol. Glutamate-5-Semialdehyde Dehydrogenase, Glyoxysome (EC 1.2.1.41), encoded by nsf:FAH66_02360.
- 4-Guanidinobutanamide + H2O => 4-Guanidinobutanoate + NH3 in the cytosol. 4-Guanidinobutanamide amidohydrolase (EC 3.5.1.4), encoded by vei:Veis_0353 or nfv:FAH67_07935 or lagg:B0E33_10030.
- N4-Acetylaminobutanal + H2O + NAD <=> 4-Acetamidobutanoate + NADH + 2 H+ in the cytosol. N4-Acetylaminobutanal:NAD+ oxidoreductase (EC 1.2.1.3), encoded by nsf:FAH66_01885.
- 4-Aminobutanal + H2O + NADP <=> GABA + NADPH + 2 H+ in the cytosol. 4-Aminobutyraldehyde:NAD+ oxidoreductase (EC 1.2.1.3), encoded by nsf:FAH66_01885.
- H2O + NAD + 4-Aminobutanal <=> NADH + 2 H+ + GABA in the cytosol. 1-pyrroline dehydrogenase (EC 1.2.1.-, 1.2.1.19, 1.2.1.3), encoded by nsf:FAH66_01885.
- 4-Hydroxy-L-glutamate + NADH + 2 H+ <=> L-4-Hydroxyglutamatesemialdehyde + H2O + NAD in the cytosol. L-erythro-4-Hydroxyglutamate:NAD+ oxidoreductase (EC 1.5.1.12, 1.5.99.8), encoded by nfv:FAH67_06485.
- trans-4-Hydroxy-L-proline + NAD <=> 3-Hydroxy-L-1-pyrroline-5-carboxylate + NADH + 2 H+ in the cytosol. HPROa (EC 1.5.1.2), encoded by aka:TKWG_11425 or nfv:FAH67_09710.
- NADP + trans-4-Hydroxy-L-proline <=> NADPH + 2 H+ + 3-Hydroxy-L-1-pyrroline-5-carboxylate in the cytosol. L-hydroxyproline dehydrogenase (NADP) (EC 1.5.1.2), encoded by aka:TKWG_11425 or nfv:FAH67_09710.
- gamma-L-Glutamylputrescine + H2O + O2 => gamma-glutamyl-gamma-butyraldehyde + NH3 + H2O2 in the cytosol. rxn05124 (EC 1.4.3.-, 1.4.3.M3), encoded by nsf:FAH66_02680.
- Creatinine + H2O + H+ <=> N-Methylhydantoin + NH3 in the cytosol. Creatinine iminohydrolase (EC 3.5.4.1, 3.5.4.21), encoded by nma:NMA1129.

Genes: ndp:E2C04_14660, nfv:FAH67_10500, vcy:IX92_17125, nsf:FAH66_00115, nfv:FAH67_03725, vei:Veis_0353, nfv:FAH67_07935, lagg:B0E33_10030, nmw:NMAA_0383, nsf:FAH66_01885, nfv:FAH67_06485, nsf:FAH66_00565, nfv:FAH67_00160, hmo:HM1_1428, lib:E4T55_13080, aka:TKWG_11425, nfv:FAH67_09710, nsf:FAH66_02355, nsf:FAH66_02680, nsf:FAH66_02360, nma:NMA1129, nfv:FAH67_02675